One subsystem of EMBL GEMs Bacillus jeddahensis JCE, a genome-scale metabolic model of Bacillus jeddahensis JCE: 19 reactions and 23 genes.
The model file names no subsystems; reactions are grouped by the subsystem or pathway that their identifiers have in BiGG, VMH, KEGG or MetaCyc, so a group may be only a fragment of its pathway.

- D-Erythrose 4-phosphate + H2O + Phosphoenolpyruvate → 2-Dehydro-3-deoxy-D-arabino-heptonate 7-phosphate + Phosphate in the cytosol. 3-deoxy-D-arabino-heptulosonate 7-phosphate synthetase (EC 2.5.1.54), encoded by WP_040207607.1.
- 2-Dehydro-3-deoxy-D-arabino-heptonate 7-phosphate → 3-Dehydroquinate + Phosphate in the cytosol. 3-dehydroquinate synthase (EC 4.2.3.4), encoded by WP_040208356.1.
- 3-Dehydroquinate → 3-Dehydroshikimate + H2O in the cytosol. 3-dehydroquinate dehydratase, irreversible (EC 4.2.1.10), encoded by WP_040206434.1.
- 3-Dehydroshikimate + H+ + NADPH ⇌ NADP+ + Shikimate in the cytosol. Shikimate dehydrogenase (EC 1.1.1.282), encoded by WP_040207903.1.
- ATP + Shikimate → ADP + H+ + Shikimate 5-phosphate in the cytosol. Shikimate kinase (EC 2.7.1.71), encoded by WP_042374428.1.
- Phosphoenolpyruvate + Shikimate 5-phosphate ⇌ 5-O-(1-Carboxyvinyl)-3-phosphoshikimate + Phosphate in the cytosol. 3-phosphoshikimate 1-carboxyvinyltransferase (EC 2.5.1.19), encoded by WP_040208359.1.
- 5-O-(1-Carboxyvinyl)-3-phosphoshikimate → Chorismate + Phosphate in the cytosol. Chorismate synthase (EC 4.2.3.5), encoded by WP_040208473.1.
- Chorismate + L-Glutamine → Anthranilate + L-Glutamate + H+ + Pyruvate in the cytosol. Anthranilate synthase (EC 4.1.3.27), encoded by WP_040208648.1 or WP_042374137.1 or (WP_040208645.1 and WP_040208647.1).
- Anthranilate + 5-Phospho-alpha-D-ribose 1-diphosphate → Diphosphate + N-(5-Phospho-D-ribosyl)anthranilate in the cytosol. Anthranilate phosphoribosyltransferase (EC 2.4.2.18), encoded by WP_040208648.1.
- N-(5-Phospho-D-ribosyl)anthranilate → 1-(2-Carboxyphenylamino)-1-deoxy-D-ribulose 5-phosphate in the cytosol. Phosphoribosylanthranilate isomerase (irreversible) (EC 5.3.1.24), encoded by WP_040208652.1.
- 1-(2-Carboxyphenylamino)-1-deoxy-D-ribulose 5-phosphate + H+ → C'-(3-Indolyl)-glycerol 3-phosphate + CO2 + H2O in the cytosol. Indole-3-glycerol-phosphate synthase (EC 4.1.1.48), encoded by WP_040208650.1.
- C'-(3-Indolyl)-glycerol 3-phosphate + L-Serine → Glyceraldehyde 3-phosphate + H2O + L-Tryptophan in the cytosol. Tryptophan synthase (indoleglycerol phosphate) (EC 4.2.1.20), encoded by WP_040208653.1 and WP_040208654.1.
- C'-(3-Indolyl)-glycerol 3-phosphate → Glyceraldehyde 3-phosphate + Indole in the cytosol. Tryptophan synthase (indoleglycerol phosphate) (EC 4.2.1.20), encoded by WP_040208654.1.
- Indole + L-Serine → H2O + L-Tryptophan in the cytosol. Tryptophan synthase (indole) (EC 4.2.1.20), encoded by WP_040208653.1.
- 2-Oxoglutarate + L-Phenylalanine ⇌ L-Glutamate + Phenylpyruvate in the cytosol. Phenylalanine transaminase (EC 2.6.1.9), encoded by WP_040204151.1 or WP_040208474.1 or WP_052353781.1 or WP_081799361.1.
- 2-Oxoglutarate + L-Tyrosine ⇌ 3-(4-Hydroxyphenyl)pyruvate + L-Glutamate in the cytosol. Tyrosine transaminase (EC 2.6.1.1, 2.6.1.5, 2.6.1.57), encoded by WP_040204151.1 or WP_040208474.1.
- Chorismate → Prephenate in the cytosol. Chorismate mutase (EC 5.4.99.5), encoded by WP_040207607.1 or WP_040207810.1 or WP_040208357.1.
- NAD+ + Prephenate → 3-(4-Hydroxyphenyl)pyruvate + CO2 + NADH in the cytosol. Prephenate dehydrogenase (EC 1.3.1.12), encoded by WP_040208358.1.
- H+ + Prephenate → CO2 + H2O + Phenylpyruvate in the cytosol. Prephenate dehydratase (EC 4.2.1.91), encoded by WP_040207811.1.

Subsystem: Tyrosine, Tryptophan, and Phenylalanine Metabolism